Glyoxylate and dicarboxylate metabolism in an organism or community that the file does not name
Subsystem of MEint2297 (celawson87/reverseEcology), a genome-scale metabolic model of an organism or community that the file does not name. It holds 3 reactions and 5 genes.
The model file names no subsystems; reactions are grouped by the subsystem or pathway that their identifiers have in BiGG, VMH, KEGG or MetaCyc, so a group may be only a fragment of its pathway.

- H2O + 10-Formyltetrahydrofolate -> H+ + Tetrahydrofolate + Formate in the cytosol. 10-Formyltetrahydrofolate amidohydrolase (EC 3.5.1.10), encoded by MEint2297_CDS_2519 or MEint2297_CDS_1494.
- Glycolate + O2 -> Glyoxalate + H2O2 in the cytosol. (S)-2-Hydroxy-acid:oxygen 2-oxidoreductase (EC 1.1.3.15), encoded by unknown gene and (MEint2297_CDS_2576 or MEint2297_CDS_1761).
- Isocitrate <-> Succinate + Glyoxalate in the cytosol. Isocitrate glyoxylate-lyase (EC 4.1.3.1), encoded by MEint2297_CDS_1862.